AGORA2 Prevotella veroralis DSM 19559: Urea cycle
Organism: Prevotella veroralis DSM 19559
3 reactions and 2 genes.
Reactions are grouped by the subsystem they have in other AGORA2 strains.

reaction | equation | compartment | EC | gene rule | PMID
L-Glutamate 5-Semialdehyde Dehydratase (Spontaneous) | L-Glutamate 5-semialdehyde => 1-Pyrroline-5-carboxylate + H2O + H+ | cytoplasm | - | - | -
Ornithine Decarboxylase | H+ + Ornithine => CO2 + Putrescine | cytoplasm | 4.1.1.17 | g.29670.CDS.680 | -
2-Oxoglutaramate Amidohydrolase | 2-oxoglutaramate + H2O => 2-Oxoglutarate + Ammonium | cytoplasm | 3.5.1.111, 3.5.1.3 | g.29670.CDS.64 | -